# Galactose metabolism - Polynucleobacter sp. SHI8
KEGG pathway poln00052
Organism: Polynucleobacter sp. SHI8 (Prokaryotes > Bacteria > Betaproteobacteria > Polynucleobacter)
Derived from the reference map by orthology, which does not show that the pathway is active here.
Only part of this genome's gene assignments is listed here.
Class: Metabolism > Carbohydrate metabolism

Reactions:
* D-Glucose 1-phosphate <=> alpha-D-Glucose 6-phosphate (R00959, EC 5.4.2.2). Catalysed by phosphomannomutase / phosphoglucomutase: pgm (PSHI8_17160).
